PneurophiliaMK1 (maureencarey/paradigm): Valine, leucine and isoleucine degradation
Organism: an organism or community that the file does not name
10 reactions and 3 genes.
The model file names no subsystems; reactions are grouped by the subsystem or pathway that their identifiers have in BiGG, VMH, KEGG or MetaCyc, so a group may be only a fragment of its pathway.

1. 2-oxoisovalerate dehydrogenase (acylating; 4-methyl-2-oxopentaoate) (OIVD1r), EC 1.2.1.25
   4-Methyl-2-oxopentanoate + Coenzyme A + Nicotinamide adenine dinucleotide -> CO2 + Isovaleryl-CoA + Nicotinamide adenine dinucleotide - reduced  (cytoplasm)
   Genes: (M153_1780006516-t31_1-p1 and M153_2350009583-t31_1-p1) or M153_2350009583-t31_1-p1
   Rhea 25179, 25180; KEGG R01651; MetaNetX MNXR102172

2. 2-oxoisovalerate dehydrogenase (acylating; 3-methyl-2-oxobutanoate) (OIVD2), EC 1.2.1.25
   3-Methyl-2-oxobutanoate + Coenzyme A + Nicotinamide adenine dinucleotide -> CO2 + Isobutyryl-CoA + Nicotinamide adenine dinucleotide - reduced  (cytoplasm)
   Genes: (M153_1780006516-t31_1-p1 and M153_2350009583-t31_1-p1) or M153_2350009583-t31_1-p1
   Rhea 13999, 14000; KEGG R01210; MetaNetX MNXR102173

3. 2-oxoisovalerate dehydrogenase (acylating; 3-methyl-2-oxopentanoate) (OIVD3), EC 1.2.1.25
   (S)-3-Methyl-2-oxopentanoate + Coenzyme A + Nicotinamide adenine dinucleotide -> 2-Methylbutanoyl-CoA + CO2 + Nicotinamide adenine dinucleotide - reduced  (cytoplasm)
   Genes: (M153_1780006516-t31_1-p1 and M153_2350009583-t31_1-p1) or M153_2350009583-t31_1-p1
   Rhea 30908, 30907; MetaNetX MNXR102174

4. Methylcrotonoyl-coa carboxylase (MCTCc), EC 6.4.1.4
   3-Methylbut-2-enoyl-CoA + ATP + Bicarbonate -> 3-Methylglutaconyl-CoA + ADP + Phosphate  (cytoplasm)
   Genes: M153_44890001475-t31_1-p1
   KEGG R04138; MetaNetX MNXR101411

5. 3-methyl-2-oxobutanoate dehydrogenase, 2-Methyl-1-hydroxypropyl-ThPP transforming (MOD_2mhopc), EC 1.2.4.4
   2-Methyl-1-hydroxypropyl-ThPP [mitochondrion] + Lipoamide [cytoplasm] -> S-(2-Methylpropanoyl)-dihydrolipoamide [cytoplasm] + Thiamine diphosphate [cytoplasm]
   Genes: M153_2350009583-t31_1-p1
   MetaNetX MNXR101695

6. 3-methyl-2-oxobutanoate dehydrogenase (MODc), EC 1.2.4.4
   3-Methyl-2-oxobutanoate [cytoplasm] + H+ [cytoplasm] + Thiamine diphosphate [cytoplasm] -> 2-Methyl-1-hydroxypropyl-ThPP [mitochondrion] + CO2 [cytoplasm]
   Genes: M153_2350009583-t31_1-p1
   KEGG R07599; MetaNetX MNXR101693

7. 3-methyl-2-oxobutanoate dehydrogenase, 3-Methyl-2-oxopentanoate transforming (MOD_3mopc), EC 1.2.4.4
   (S)-3-Methyl-2-oxopentanoate [cytoplasm] + H+ [cytoplasm] + Thiamine diphosphate [cytoplasm] -> 2-Methyl-1-hydroxybutyl-ThPP [mitochondrion] + CO2 [cytoplasm]
   Genes: M153_2350009583-t31_1-p1
   KEGG R07603; MetaNetX MNXR101697

8. 3-methyl-2-oxobutanoate dehydrogenase, 2-Methyl-1-hydroxybutyl-ThPP transforming (MOD_2mbdhlc)
   2-Methyl-1-hydroxybutyl-ThPP [mitochondrion] + Lipoamide [cytoplasm] -> S-(2-Methylbutanoyl)-dihydrolipoamide [cytoplasm] + Thiamine diphosphate [cytoplasm]
   Genes: M153_2350009583-t31_1-p1
   MetaNetX MNXR101694

9. 3-methyl-2-oxobutanoate dehydrogenase, 4-Methyl-2-oxopentanoate transforming (MOD_4mopc), EC 1.2.4.4
   4-Methyl-2-oxopentanoate [cytoplasm] + H+ [cytoplasm] + Thiamine diphosphate [cytoplasm] -> 3-Methyl-1-hydroxybutyl-ThPP [mitochondrion] + CO2 [cytoplasm]
   Genes: M153_2350009583-t31_1-p1
   KEGG R07601; MetaNetX MNXR101698

10. 3-methyl-2-oxobutanoate dehydrogenase, 3-Methyl-1-hydroxybutyl-ThPP transforming (MOD_3mhtppc), EC 1.2.4.4
   3-Methyl-1-hydroxybutyl-ThPP [mitochondrion] + Lipoamide [cytoplasm] -> S-(3-Methylbutanoyl)-dihydrolipoamide [cytoplasm] + Thiamine diphosphate [cytoplasm]
   Genes: M153_2350009583-t31_1-p1
   MetaNetX MNXR101696